Path2Models BMID000000140722: Glycerolipid metabolism
Organism: Megasphaera elsdenii DSM 20460
9 reactions and 10 genes.
The model assigns no subsystems; reactions are grouped by the KEGG pathway of their KEGG reaction, so a group may be only a fragment of its pathway. Arrows are two-way because the pipeline did not curate directions.

reaction | equation | compartment | EC | gene rule | PMID
ATP:(R)-glycerate 3-phosphotransferase | H(+) + 3-phospho-D-glycerate + ADP <-> D-glycerate + ATP | intracellular | 2.7.1.31 | MELS_1339 | -
UDPglucose:1,2-diacylglycerol 3-D-glucosyltransferase | H(+) + UDP + 3-D-Glucosyl-1,2-diacylglycerol <-> UDP-D-glucose(2-) + 1,2-diacyl-sn-glycerol | intracellular | 2.4.1.157 | MELS_1791 | -
acyl-CoA:1-acyl-sn-glycerol-3-phosphate 2-O-acyltransferase | a 1,2-diacylglycerol-3-phosphate + CoA <-> 1-acyl-sn-glycerol 3-phosphate + acyl-CoA | intracellular | 2.3.1.51 | MELS_0945 | -
acyl-CoA:sn-glycerol-3-phosphate 1-O-acyltransferase | CoA + 1-acyl-sn-glycerol 3-phosphate <-> acyl-CoA + sn-glycerol 3-phosphate(2-) | intracellular | 2.3.1.15 | MELS_0073 or MELS_0948 | -
ATP:glycerol 3-phosphotransferase | H(+) + sn-glycerol 3-phosphate(2-) + ADP <-> ATP + alditol | intracellular | 2.7.1.30 | MELS_0638 | -
glycerol:NAD+ 2-oxidoreductase | H(+) + NADH(2-) + glycerone <-> NAD(+) + alditol | intracellular | 1.1.1.1, 1.1.1.14, 1.1.1.287, 1.1.1.6, 1.1.99.22 | MELS_0338 or MELS_0667 | -
glycerol:NADP+ 2-oxidoreductase (glycerone-forming) | H(+) + glycerone + NADPH <-> NADP(+) + alditol | intracellular | 1.1.1.-, 1.1.1.156 | MELS_0338 or MELS_0667 | -
sn-glycerol-3-phosphate phosphohydrolase | H2O + sn-glycerol 3-phosphate(2-) <-> alditol + phosphate | intracellular | 3.1.3.21 | MELS_0638 | -
ATP:glycerone phosphotransferase | H(+) + ADP + glycerone phosphate <-> ATP + glycerone | intracellular | 2.7.1.29 | MELS_0898 or MELS_0899 | -